Inositol phosphate metabolism in Mycobacterium tuberculosis CDC1551
Subsystem of Path2Models BMID000000141283, a genome-scale metabolic model of Mycobacterium tuberculosis CDC1551. It holds 8 reactions and 9 genes.
The model assigns no subsystems; reactions are grouped by the KEGG pathway of their KEGG reaction, so a group may be only a fragment of its pathway. Arrows are two-way because the pipeline did not curate directions.

1. D-glyceraldehyde-3-phosphate aldose-ketose-isomerase, EC 5.3.1.1
   glycerone phosphate ⇌ D-glyceraldehyde 3-phosphate  (intracellular)
   Genes: MT1482

2. 1D-myo-inositol-3-phosphate lyase (isomerizing), EC 5.5.1.4
   beta-D-glucose 6-phosphate(2-) ⇌ 1D-myo-inositol 3-phosphate(2-)  (intracellular)
   Genes: MT0052

3. 1D-myo-Inositol 3-phosphate phosphohydrolase, EC 3.1.3.25
   H2O + 1D-myo-inositol 3-phosphate(2-) ⇌ myo-inositol + phosphate  (intracellular)
   Genes: MT1640 or MT2775

4. 1D-myo-Inositol 4-phosphate phosphohydrolase, EC 3.1.3.25
   H2O + 1D-myo-inositol 4-phosphate(2-) ⇌ myo-inositol + phosphate  (intracellular)
   Genes: MT1640 or MT2775

5. 1D-myo-Inositol 1-phosphate phosphohydrolase, EC 3.1.3.25
   H2O + 1D-myo-inositol 1-phosphate(2-) ⇌ myo-inositol + phosphate  (intracellular)
   Genes: MT1640 or MT2775

6. 1-Phosphatidyl-D-myo-inositol inositolphosphohydrolase, EC 3.1.4.3, 4.6.1.13
   H2O + a 1-phosphatidyl-1D-myo-inositol ⇌ 1,2-diacyl-sn-glycerol + 1D-myo-inositol 1-phosphate(2-)  (intracellular)
   Genes: MT1799 or MT2414 or MT2415 or MT2416

7. 3-Oxopropanoate:NAD+ oxidoreductase (decarboxylating, CoA-acetylating), EC 1.2.1.-, 1.2.1.18, 1.2.1.27
   CoA + 3-oxopropanoate + NAD(+) ⇌ NADH(2-) + CO(2) + acetyl-CoA(4-)  (intracellular)
   Genes: MT0777

8. 3-Oxopropanoate:NADP+ oxidoreductase (decarboxylating, CoA-acetylating), EC 1.2.1.-, 1.2.1.18
   CO(2) + acetyl-CoA(4-) + NADPH ⇌ CoA + 3-oxopropanoate + NADP(+)  (intracellular)
   Genes: MT0777